pyruvate fermentation to butanol I in Anaerostipes caccae L1-92
Subsystem of Generated by homology with MetaCyc database (JunGeng/Microbiota-D3), a genome-scale metabolic model of Anaerostipes caccae L1-92. It holds 7 reactions and 21 genes.

- butan-1-ol + NAD+ ⇌ butan-1-al + NADH + H+ in the system. butanol dehydrogenase;butyraldehyde reductase, encoded by WP_006566664.1 or LCQ53_RS15920 [WP_006566855.1] or LCQ53_RS14990 [WP_006567087.1] or WP_006567110.1 or WP_006567211.1 or WP_006568244.1 or LCQ53_RS09755 [WP_006568729.1] or WP_006568783.1.
- butan-1-ol + NADP+ ⇌ butan-1-al + NADPH + H+ in the system. butanal reductase;butanal reducatase;butanol dehydrogenase (EC 1.1.1.2), encoded by WP_006567324.1 or LCQ53_RS08320 [WP_006567696.1].
- butanoyl-CoA + ETF-Oxidized + H+ ⇌ crotonyl-CoA + ETF-Reduced in the system. butyryl-CoA dehydrogenase;butanoyl-CoA dehydrogenase (EC 1.3.8.1), encoded by WP_006565764.1 or LCQ53_RS12145 [WP_006565979.1] or WP_006566031.1 or LCQ53_RS16040 [WP_006566830.1] or LCQ53_RS06520 [WP_006568276.1] or WP_006568758.1. PMID 13130521, 13319294, 13130522, 7601336.
- (S)-3-hydroxybutanoyl-CoA ⇌ crotonyl-CoA + H2O in the system. crotonyl-CoA hydratase;(S)-3-hydroxybutanoyl-CoA hydratase;crotonase;(S)-3-hydroxybutanoyl-CoA hydro-lyase (crotonoyl-CoA-forming);3-hydroxybutyryl-CoA dehydratase (EC 4.2.1.150), encoded by LCQ53_RS00525 [WP_006565766.1] or WP_039947047.1.
- coenzyme A + 2 Oxidized-ferredoxins + pyruvate ⇌ acetyl-CoA + CO2 + H+ + 2 Reduced-ferredoxins in the system. pyruvate synthase;pyruvate:ferredoxin oxidoreductase;pyruvate ferredoxin oxidoreductase;pyruvate-ferredoxin oxidoreductase (EC 1.2.7.1), encoded by WP_006566340.1.
- 2 acetyl-CoA ⇌ acetoacetyl-CoA + coenzyme A in the system. acetyl-CoA C-acetyltransferase;acetoacetyl-CoA thiolase;acetyl-CoA acetyltransferase;acetoacetyl-CoA beta-ketothiolase (EC 2.3.1.9), encoded by WP_006565767.1.
- NAD+ + (S)-3-hydroxybutanoyl-CoA ⇌ acetoacetyl-CoA + NADH + H+ in the system. (S)-3-hydroxybutyryl-CoA dehydrogenase;hydroxybutyryl-coA dehydrogenase;(S)-3-hydroxybutanoyl-CoA dehydrogeanse (EC 1.1.1.35), encoded by WP_006565765.1.